KBase model GCF_000005845.2: Citric Acid Cycle
Organism: Escherichia coli str. K-12 substr. MG1655
3 reactions and 9 genes.
The model file names no subsystems; reactions are grouped by the subsystem or pathway that their identifiers have in BiGG, VMH, KEGG or MetaCyc, so a group may be only a fragment of its pathway.

1. fumarate reductase (rxn08528_c0), EC 1.3.99.1
   Fumarate + 2-Demethylmenaquinol 8 <=> Succinate + 2-Demethylmenaquinone 8  (cytosol)
   Genes: (frdA and sdhA) or (frdC and sdhC and sdhD and frdD) or (frdA and sdhA and frdB and sdhB)

2. fumarate reductase (rxn08527_c0), EC 1.3.99.1
   Fumarate + Menaquinol 8 <=> Succinate + Menaquinone 8  (cytosol)
   Genes: (frdA and sdhA) or (frdC and frdD and sdhD and sdhC) or (frdA and frdB and sdhA and sdhB)

3. Malate dehydrogenase (menaquinone 8 as acceptor) (rxn08901_c0), EC 1.1.99.16
   L-Malate + Menaquinone 8 => Oxaloacetate + Menaquinol 8  (cytosol)
   Genes: mqo